Pathway: Glycerophospholipid metabolism - Halorubrum sp. 2020YC2
KEGG pathway hazz00564
Organism: Halorubrum sp. 2020YC2 (Prokaryotes > Archaea > Methanobacteriota > Halorubrum)
Genes are placed on KEGG's reference pathway by orthology. The organism may not use every step.
Class: Metabolism > Lipid metabolism

[Reactions]
  Phosphatidylserine => Phosphatidylethanolamine. Phosphatidylserine <=> Phosphatidylethanolamine + CO2 (R02055, EC 4.1.1.65). Catalysed by phosphatidylserine decarboxylase: KI388_11815.
  sn-Glycero-3-phosphocholine => sn-Glycerol 3-phosphate + Choline. sn-Glycero-3-phosphocholine + H2O <=> Choline + sn-Glycerol 3-phosphate (R01030, EC 3.1.4.46). Catalysed by glycerophosphoryl diester phosphodiesterase: KI388_03280.
  Glycerone phosphate => sn-Glycerol 1-phosphate. sn-Glycerol 1-phosphate + NAD+ <=> Glycerone phosphate + NADH + H+ (R05679, EC 1.1.1.261). Catalysed by glycerol-1-phosphate dehydrogenase [NAD(P)+]: KI388_01910.
  sn-Glycerol 1-phosphate => 3-(O-Geranylgeranyl)-sn-glycerol 1-phosphate. Geranylgeranyl diphosphate + sn-Glycerol 1-phosphate <=> Diphosphate + 3-(O-Geranylgeranyl)-sn-glycerol 1-phosphate (R04158, EC 2.5.1.41). Catalysed by phosphoglycerol geranylgeranyltransferase: KI388_14710.
  3-(O-Geranylgeranyl)-sn-glycerol 1-phosphate => 2,3-Bis-(O-geranylgeranyl)-sn-glycerol 1-phosphate. Geranylgeranyl diphosphate + 3-(O-Geranylgeranyl)-sn-glycerol 1-phosphate <=> Diphosphate + 2,3-Bis-(O-geranylgeranyl)-sn-glycerol 1-phosphate (R04520, EC 2.5.1.42). Catalysed by geranylgeranylglycerol-phosphate geranylgeranyltransferase: KI388_09560.
  2,3-Bis-(O-geranylgeranyl)-sn-glycerol 1-phosphate => CDP-2,3-bis-(O-geranylgeranyl)-sn-glycerol. CTP + 2,3-Bis-(O-geranylgeranyl)-sn-glycerol 1-phosphate <=> Diphosphate + CDP-2,3-bis-(O-geranylgeranyl)-sn-glycerol (R08966, EC 2.7.7.67). Catalysed by CDP-2,3-bis-(O-geranylgeranyl)-sn-glycerol synthase: KI388_14745.
  CDP-2,3-bis-(O-geranylgeranyl)-sn-glycerol => 2,3-Bis-(O-geranylgeranyl)-sn-glycero-1-phospho-L-serine. CDP-2,3-bis-(O-geranylgeranyl)-sn-glycerol + L-Serine <=> CMP + 2,3-Bis-(O-geranylgeranyl)-sn-glycero-1-phospho-L-serine (R10255, EC 2.7.8.38). Catalysed by archaetidylserine synthase: KI388_01670.
  2,3-Bis-(O-geranylgeranyl)-sn-glycerol 1-phosphate => 2,3-Bis-(O-phytanyl)-sn-glycerol 1-phosphate. 2,3-Bis-(O-phytanyl)-sn-glycerol 1-phosphate + 8 NAD+ <=> 2,3-Bis-(O-geranylgeranyl)-sn-glycerol 1-phosphate + 8 NADH + 8 H+ (R10325, EC 1.3.1.101). Catalysed by digeranylgeranylglycerophospholipid reductase: KI388_02310.
  2,3-Bis-(O-geranylgeranyl)-sn-glycerol 1-phosphate => 2,3-Bis-(O-phytanyl)-sn-glycerol 1-phosphate. 2,3-Bis-(O-phytanyl)-sn-glycerol 1-phosphate + 8 NADP+ <=> 2,3-Bis-(O-geranylgeranyl)-sn-glycerol 1-phosphate + 8 NADPH + 8 H+ (R10326, EC 1.3.1.101). Catalysed by digeranylgeranylglycerophospholipid reductase: KI388_02310.
  2,3-Bis-(O-geranylgeranyl)-sn-glycerol 1-phosphate => 2,3-Bis-(O-phytanyl)-sn-glycerol 1-phosphate. 2,3-Bis-(O-phytanyl)-sn-glycerol 1-phosphate + Acceptor <=> 2,3-Bis-(O-geranylgeranyl)-sn-glycerol 1-phosphate + Reduced acceptor (R10331, EC 1.3.7.11). Catalysed by digeranylgeranylglycerophospholipid reductase: KI388_02310.
  Glycerone phosphate => sn-Glycerol 1-phosphate. sn-Glycerol 1-phosphate + NADP+ <=> Glycerone phosphate + NADPH + H+ (R05680, EC 1.1.1.261). Catalysed by glycerol-1-phosphate dehydrogenase [NAD(P)+]: KI388_01910.
  sn-Glycerol 3-phosphate <=> Glycerone phosphate. sn-Glycerol 3-phosphate + FAD <=> Glycerone phosphate + FADH2 (R00848, EC 1.1.5.3). Catalysed by glycerol-3-phosphate dehydrogenase: glpA (KI388_03835), KI388_07695; glycerol-3-phosphate dehydrogenase subunit B: glpB (KI388_03830); glycerol-3-phosphate dehydrogenase subunit C: KI388_03825.
  sn-Glycero-3-phosphoethanolamine => Ethanolamine + sn-Glycerol 3-phosphate. sn-Glycero-3-phosphoethanolamine + H2O <=> Ethanolamine + sn-Glycerol 3-phosphate (R01470, EC 3.1.4.46). Catalysed by glycerophosphoryl diester phosphodiesterase: KI388_03280.
  CDP-diacylglycerol => Phosphatidylglycerophosphate. CDP-diacylglycerol + sn-Glycerol 3-phosphate <=> CMP + Phosphatidylglycerophosphate (R01801, EC 2.7.8.5). Catalysed by CDP-diacylglycerol---glycerol-3-phosphate 3-phosphatidyltransferase: KI388_00950.
